One subsystem of Lactobacillus parafarraginis DSM 18390 = JCM 14109 (Tjmoutinho/Lactobacillus), a genome-scale metabolic model of Lentilactobacillus parafarraginis DSM 18390 = JCM 14109: 17 reactions and 3 genes.
The model file names no subsystems; reactions are grouped by the subsystem or pathway that their identifiers have in BiGG, VMH, KEGG or MetaCyc, so a group may be only a fragment of its pathway.

1. Dodecanoyl-[acyl-carrier protein]:malonyl-CoA C-acyltransferase(decarboxylating, oxoacyl- and enoyl-reducing), EC 1.3.1.9, 2.3.1.86
   NADH + 2 H+ + (2E)-Dodecenoyl-[acp] -> NAD + Dodecanoyl-ACP  (cytosol)
   Genes: 1423786_._3_._peg_._103

2. dodecanoyl-[acyl-carrier-protein]:malonyl-[acyl-carrier-protein] C-acyltransferase (decarboxylating), EC 2.3.1.179, 2.3.1.180, 2.3.1.41
   Dodecanoyl-ACP + Malonyl-acyl-carrierprotein- -> CO2 + 3-oxotetradecanoyl-acp + ACP  (cytosol)
   Genes: 1423786_._3_._peg_._89 and 1423786_._3_._peg_._94

3. Acyl-[acyl-carrier-protein]:malonyl-[acyl-carrier-protein] C-acyltransferase (decarboxylating), EC 2.3.1.179, 2.3.1.180, 2.3.1.41
   Malonyl-acyl-carrierprotein- + Acetyl-ACP <-> CO2 + Acetoacetyl-ACP + ACP  (cytosol)
   Genes: 1423786_._3_._peg_._89 and 1423786_._3_._peg_._94

4. acetyl-CoA:[acyl-carrier-protein] S-acetyltransferase, EC 2.3.1.179, 2.3.1.180, 2.3.1.38
   Acetyl-CoA + ACP <-> CoA + Acetyl-ACP  (cytosol)
   Genes: 1423786_._3_._peg_._89 and 1423786_._3_._peg_._94

5. fatty-acyl-ACP hydrolase, EC 3.1.2.14
   ocdca + ACP -> H2O + Octadecanoyl-ACP  (cytosol)

6. Decanoyl-[acyl-carrier protein]:malonyl-CoA C-acyltransferase(decarboxylating, oxoacyl- and enoyl-reducing), EC 1.3.1.9, 2.3.1.86
   NADH + 2 H+ + (2E)-Decenoyl-[acp] -> NAD + Decanoyl-ACP  (cytosol)
   Genes: 1423786_._3_._peg_._103

7. Decanoyl-[acyl-carrier protein]:malonyl-[acyl-carrier-protein] C-acyltransferase (decarboxylating), EC 2.3.1.179, 2.3.1.180, 2.3.1.41
   Decanoyl-ACP + Malonyl-acyl-carrierprotein- -> CO2 + 3-oxododecanoyl-acp + ACP  (cytosol)
   Genes: 1423786_._3_._peg_._89 and 1423786_._3_._peg_._94

8. Butyryl-[acyl-carrier protein]:malonyl-CoA C-acyltransferase(decarboxylating, oxoacyl- and enoyl-reducing), EC 1.3.1.9, 2.3.1.86
   NADH + 2 H+ + But-2-enoyl-[acyl-carrier protein] -> NAD + Butyryl-ACP  (cytosol)
   Genes: 1423786_._3_._peg_._103

9. butyryl-[acyl-carrier protein]:malonyl-[acyl-carrier-protein] C-acyltransferase (decarboxylating), EC 2.3.1.179, 2.3.1.180, 2.3.1.41
   Butyryl-ACP + Malonyl-acyl-carrierprotein- -> CO2 + 3-Oxohexanoyl-[acp] + ACP  (cytosol)
   Genes: 1423786_._3_._peg_._89 and 1423786_._3_._peg_._94

10. rxn07579, EC 1.3.1.-, 1.3.1.9
   NADH + H+ + (2E)-Octadecenoyl-[acp] <-> NAD + Stearoyl-[acyl-carrier protein]  (cytosol)
   Genes: 1423786_._3_._peg_._103

11. Octanoyl-[acyl-carrier protein]:malonyl-CoA C-acyltransferase(decarboxylating, oxoacyl- and enoyl-reducing), EC 1.3.1.9, 2.3.1.86
   NADH + H+ + (2E)-Octenoyl-[acp] -> NAD + Octanoyl-ACP  (cytosol)
   Genes: 1423786_._3_._peg_._103

12. Octanoyl-[acyl-carrier protein]:malonyl-[acyl-carrier-protein] C-acyltransferase (decarboxylating), EC 2.3.1.179, 2.3.1.180, 2.3.1.41
   Octanoyl-ACP + Malonyl-acyl-carrierprotein- -> CO2 + 3-oxodecanoyl-acp + ACP  (cytosol)
   Genes: 1423786_._3_._peg_._89 and 1423786_._3_._peg_._94

13. Hexadecanoyl-[acyl-carrier protein]:malonyl-CoA C-acyltransferase(decarboxylating, oxoacyl- and enoyl-reducing), EC 1.3.1.9, 2.3.1.86
   NADH + H+ + (2E)-Hexadecenoyl-[acp] -> NAD + hexadecanoyl-acp  (cytosol)
   Genes: 1423786_._3_._peg_._103

14. Tetradecanoyl-[acyl-carrier protein]:malonyl-CoA C-acyltransferase(decarboxylating, oxoacyl- and enoyl-reducing), EC 1.3.1.9, 2.3.1.86
   NADH + 2 H+ + (2E)-Tetradecenoyl-[acp] -> NAD + Myristoyl-ACP  (cytosol)
   Genes: 1423786_._3_._peg_._103

15. Tetradecanoyl-[acyl-carrier protein]:malonyl-[acyl-carrier-protein] C-acyltransferase (decarboxylating), EC 2.3.1.179, 2.3.1.180, 2.3.1.41
   Myristoyl-ACP + Malonyl-acyl-carrierprotein- -> CO2 + 3-oxohexadecanoyl-acp + ACP  (cytosol)
   Genes: 1423786_._3_._peg_._89 and 1423786_._3_._peg_._94

16. Hexanoyl-[acyl-carrier protein]:malonyl-CoA C-acyltransferase(decarboxylating, oxoacyl- and enoyl-reducing), EC 1.3.1.9, 2.3.1.86
   NADH + H+ + (2E)-Hexenoyl-[acp] -> NAD + Hexanoyl-ACP  (cytosol)
   Genes: 1423786_._3_._peg_._103

17. hexanoyl-[acyl-carrier protein]:malonyl-[acyl-carrier-protein] C-acyltransferase (decarboxylating), EC 2.3.1.179, 2.3.1.180, 2.3.1.41
   H+ + Hexanoyl-ACP + Malonyl-acyl-carrierprotein- -> CO2 + 3-oxooctanoyl-acp + ACP  (cytosol)
   Genes: 1423786_._3_._peg_._89 and 1423786_._3_._peg_._94

Genes: 1423786_._3_._peg_._89, 1423786_._3_._peg_._94, 1423786_._3_._peg_._103

Subsystem: Fatty acid biosynthesis